AGORA2 Salmonella enterica subsp enterica serovar Enteritidis str 08 0128: Butanoate metabolism
Organism: Salmonella enterica subsp enterica serovar Enteritidis str 08 0128
10 reactions and 10 genes.

1. (S)-3-Hydroxybutanoyl-coa[c] 3-epimerase, EC 5.1.2.3
   (S)-3-hydroxybutanoyl-CoA(4-) ⇌ (R)-3-hydroxybutanoyl-CoA(4-)  (cytosol)
   Genes: YS5_RS0115165 or YS5_RS0121060

2. (R)-3-Hydroxybutanoate:NAD+ oxidoreductase, EC 1.1.1.30
   (R)-3-hydroxybutyrate + NAD+ ⇌ Acetoacetate + H+ + NADH  (cytosol)
   Genes: YS5_RS0112195

3. Acetyl-CoA:acetoacetyl-CoA transferase, reversible, EC 2.8.3.8
   Acetoacetyl-CoA + Acetate ⇌ Acetoacetate + Acetyl-CoA  (cytosol)
   Genes: YS5_RS0103470 and YS5_RS0103470

4. acetyl-CoA: 4-hydroxybutanoate CoA transferase, EC 2.8.3.-
   4-Hydroxybutanoate + Acetyl-CoA ⇌ 4-Hydroxybutyryl-CoA + Acetate  (cytosol)
   Genes: YS5_RS0107950

5. Acetyl-CoA:butyrate-CoA transferase, reversible, EC 2.8.3.8
   Acetate + Butanoyl-CoA ⇌ Acetyl-CoA + Butyrate  (cytosol)
   Genes: YS5_RS0103470 and YS5_RS0103470

6. glutaryl-CoA dehydrogenase, EC 1.3.8.6
   FAD + glutaryl-CoA(5-) + H+ → crotonoyl-CoA(4-) + CO2 + FADH2  (cytosol)

7. acyl-CoA dehydrogenase (butanoyl-CoA), EC 1.3.8.1
   crotonoyl-CoA(4-) + H+ + NADH ⇌ Butanoyl-CoA + NAD+  (cytosol)
   Genes: YS5_RS0116345

8. Hydroxymethylglutaryl-CoA lyase, EC 4.1.3.4
   Hydroxymethylglutaryl-CoA → Acetoacetate + Acetyl-CoA  (cytosol)
   Genes: YS5_RS0107960

9. succinate-semialdehyde dehydrogenase (NAD), reversible, EC 1.2.1.16, 1.2.1.24
   H2O + NAD+ + Succinic semialdehyde ⇌ 2 H+ + NADH + Succinate  (cytosol)
   Genes: YS5_RS0118825 or YS5_RS0102620

10. succinate-semialdehyde dehydrogenase (NADP), reversible, EC 1.2.1.16
   H2O + NADP+ + Succinic semialdehyde ⇌ 2 H+ + NADPH + Succinate  (cytosol)
   Genes: YS5_RS0111550